A KEGG organism pathway
Organism: Rhinopithecus bieti (black snub-nosed monkey) (Eukaryotes > Animals > Mammals > Primates)
Derived from the reference map by orthology, which does not show that the pathway is active here.

[Reaction sequence 1]
1. Glycerone phosphate <=> D-Glyceraldehyde 3-phosphate. D-Glyceraldehyde 3-phosphate <=> Glycerone phosphate (R01015, EC 5.3.1.1). Catalysed by triosephosphate isomerase (TIM): TPI1 (108542037), 108542758.
2. D-Glyceraldehyde 3-phosphate <=> 3-Phospho-D-glyceroyl phosphate. D-Glyceraldehyde 3-phosphate + Orthophosphate + NAD+ <=> 3-Phospho-D-glyceroyl phosphate + NADH + H+ (R01061, EC 1.2.1.12). Catalysed by glyceraldehyde 3-phosphate dehydrogenase (phosphorylating): 108533183, GAPDH (108536518).
3. 3-Phospho-D-glyceroyl phosphate <=> 3-Phospho-D-glycerate. ATP + 3-Phospho-D-glycerate <=> ADP + 3-Phospho-D-glyceroyl phosphate (R01512, EC 2.7.2.3). Catalysed by phosphoglycerate kinase: PGK1 (108523870), 108534053, PGK2 (108535212).
4. 3-Phospho-D-glycerate <=> 2-Phospho-D-glycerate. 2-Phospho-D-glycerate <=> 3-Phospho-D-glycerate (R01518, EC 5.4.2.11). Catalysed by 2,3-bisphosphoglycerate-dependent phosphoglycerate mutase: 108528560, 108529209, 108532129, PGAM1 (108534620), PGAM2 (108544009).
5. 2-Phospho-D-glycerate <=> Phosphoenolpyruvate. 2-Phospho-D-glycerate <=> Phosphoenolpyruvate + H2O (R00658, EC 4.2.1.11). Catalysed by enolase 1/2/3: ENO1 (108517945), ENO3 (108524811), 108529781, 108537175, ENO2 (108542019), 108542944; enolase 4: ENO4 (108529149).
6. Phosphoenolpyruvate => Pyruvate. ATP + Pyruvate <=> ADP + Phosphoenolpyruvate (R00200, EC 2.7.1.40). Catalysed by pyruvate kinase: PKM (108544578); pyruvate kinase isozymes R/L: PKLR (108526846).

[Reaction sequence 2]
1. Ammonia => Carbamoyl phosphate. 2 ATP + Ammonia + CO2 + H2O <=> 2 ADP + Orthophosphate + Carbamoyl phosphate (R00149, EC 6.3.4.16). Catalysed by carbamoyl-phosphate synthase (ammonia): CPS1 (108540334).
2. Carbamoyl phosphate + L-Ornithine => L-Citrulline. Carbamoyl phosphate + L-Ornithine <=> Orthophosphate + L-Citrulline (R01398, EC 2.1.3.3). Catalysed by ornithine carbamoyltransferase: OTC (108517161).
3. L-Citrulline + L-Aspartate => N-(L-Arginino)succinate. ATP + L-Citrulline + L-Aspartate <=> AMP + Diphosphate + N-(L-Arginino)succinate (R01954, EC 6.3.4.5). Catalysed by argininosuccinate synthase: ASS1 (108512838).
4. N-(L-Arginino)succinate => L-Arginine + Fumarate. N-(L-Arginino)succinate <=> Fumarate + L-Arginine (R01086, EC 4.3.2.1). Catalysed by argininosuccinate lyase: ASL (108528000).
5. L-Arginine => L-Ornithine + Urea. L-Arginine + H2O <=> L-Ornithine + Urea (R00551, EC 3.5.3.1). Catalysed by arginase: ARG1 (108515698), ARG2 (108533719).

[Reaction sequence 3]
1. D-Fructose 6-phosphate + D-Glyceraldehyde 3-phosphate <=> D-Erythrose 4-phosphate + D-Xylulose 5-phosphate (R01067, EC 2.2.1.1). Catalysed by transketolase: TKT (108515195), TKTL2 (108530878), TKTL1 (108535916).
2. D-Erythrose 4-phosphate + D-Fructose 6-phosphate <=> Sedoheptulose 7-phosphate + D-Glyceraldehyde 3-phosphate. Sedoheptulose 7-phosphate + D-Glyceraldehyde 3-phosphate <=> D-Erythrose 4-phosphate + D-Fructose 6-phosphate (R08575, EC 2.2.1.2). Catalysed by transaldolase: TALDO1 (108513003).
3. Sedoheptulose 7-phosphate + D-Glyceraldehyde 3-phosphate <=> D-Ribose 5-phosphate + D-Xylulose 5-phosphate (R01641, EC 2.2.1.1). Catalysed by transketolase: TKT, TKTL2, TKTL1.
4. D-Xylulose 5-phosphate <=> D-Ribulose 5-phosphate. D-Ribulose 5-phosphate <=> D-Xylulose 5-phosphate (R01529, EC 5.1.3.1). Catalysed by ribulose-phosphate 3-epimerase: RPE (108540348).
5. D-Ribulose 5-phosphate <=> D-Ribose 5-phosphate. D-Ribose 5-phosphate <=> D-Ribulose 5-phosphate (R01056, EC 5.3.1.6). Catalysed by ribose 5-phosphate isomerase A: RPIA (108519053).

[Reaction sequence 4]
1. Oxaloacetate + Acetyl-CoA => Citrate. Citrate + CoA <=> Acetyl-CoA + H2O + Oxaloacetate (R00351, EC 2.3.3.1). Catalysed by citrate synthase: CS (108516018).
2. Citrate => Isocitrate. Citrate <=> cis-Aconitate + H2O (R01325, EC 4.2.1.3). Catalysed by aconitate hydratase: 108525484, ACO2 (108528447), ACO1 (108529795). Then: Isocitrate <=> cis-Aconitate + H2O (R01900, EC 4.2.1.3). Catalysed by aconitate hydratase: 108525484, ACO2, ACO1. Alternatively: Citrate <=> Isocitrate (R01324, EC 4.2.1.3). Catalysed by aconitate hydratase: 108525484, ACO2, ACO1.
3. Isocitrate => 2-Oxoglutarate. Isocitrate + NADP+ <=> Oxalosuccinate + NADPH + H+ (R01899, EC 1.1.1.42). Catalysed by isocitrate dehydrogenase: IDH2 (108521409), IDH1 (108540352). Then: Oxalosuccinate <=> 2-Oxoglutarate + CO2 (R00268, EC 1.1.1.42). Catalysed by isocitrate dehydrogenase: IDH2, IDH1. Alternatively: Isocitrate + NADP+ <=> 2-Oxoglutarate + CO2 + NADPH + H+ (R00267, EC 1.1.1.42). Catalysed by isocitrate dehydrogenase: IDH2, IDH1. Alternatively: Isocitrate + NAD+ <=> 2-Oxoglutarate + CO2 + NADH + H+ (R00709, EC 1.1.1.41). Catalysed by isocitrate dehydrogenase (NAD+): 108514547, IDH3A (108524292), IDH3B (108529987), IDH3G (108535078).

[Reaction sequence 5]
1. 3-Phospho-D-glycerate <=> 3-Phosphonooxypyruvate. 3-Phospho-D-glycerate + NAD+ <=> 3-Phosphonooxypyruvate + NADH + H+ (R01513, EC 1.1.1.95). Catalysed by D-3-phosphoglycerate dehydrogenase / 2-oxoglutarate reductase: PHGDH (108528167).
2. 3-Phosphonooxypyruvate <=> O-Phospho-L-serine. O-Phospho-L-serine + 2-Oxoglutarate <=> 3-Phosphonooxypyruvate + L-Glutamate (R04173, EC 2.6.1.52). Catalysed by phosphoserine aminotransferase: PSAT1 (108542649).
3. O-Phospho-L-serine => L-Serine. O-Phospho-L-serine + H2O <=> L-Serine + Orthophosphate (R00582, EC 3.1.3.3). Catalysed by phosphoserine phosphatase: PSPH (108526511).

[Reaction sequence 6]
1. L-Glutamate => L-Glutamyl 5-phosphate. ATP + L-Glutamate <=> ADP + L-Glutamyl 5-phosphate (R00239, EC 2.7.2.11). Catalysed by delta-1-pyrroline-5-carboxylate synthetase: ALDH18A1 (108543813).
2. L-Glutamyl 5-phosphate => L-Glutamate 5-semialdehyde. L-Glutamate 5-semialdehyde + Orthophosphate + NADP+ <=> L-Glutamyl 5-phosphate + NADPH + H+ (R03313, EC 1.2.1.41). Catalysed by delta-1-pyrroline-5-carboxylate synthetase: ALDH18A1.
3. L-Glutamate 5-semialdehyde => (S)-1-Pyrroline-5-carboxylate. L-Glutamate 5-semialdehyde <=> (S)-1-Pyrroline-5-carboxylate + H2O (R03314). Non-enzymatic.
4. (S)-1-Pyrroline-5-carboxylate => L-Proline. L-Proline + NADP+ <=> (S)-1-Pyrroline-5-carboxylate + NADPH + H+ (R01251, EC 1.5.1.2). Catalysed by pyrroline-5-carboxylate reductase: PYCR1 (108534100), PYCR3 (108536570), PYCR2 (108538747).

[Reaction sequence 7]
1. L-Serine + L-Homocysteine => L-Cystathionine. L-Serine + L-Homocysteine <=> L-Cystathionine + H2O (R01290, EC 4.2.1.22). Catalysed by cystathionine beta-synthase: CBS (108529529).
2. L-Cystathionine => L-Cysteine. L-Cystathionine + H2O <=> L-Cysteine + Ammonia + 2-Oxobutanoate (R01001, EC 4.4.1.1). Catalysed by cystathionine gamma-lyase: CTH (108534624).

[Further reactions]
- 3-Methyl-2-oxobutanoic acid <=> L-Valine. L-Valine + 2-Oxoglutarate <=> 3-Methyl-2-oxobutanoic acid + L-Glutamate (R01214, EC 2.6.1.42). Catalysed by branched-chain amino acid aminotransferase: BCAT2 (108523639), BCAT1 (108523755).
- (S)-3-Methyl-2-oxopentanoic acid <=> L-Isoleucine. L-Isoleucine + 2-Oxoglutarate <=> (S)-3-Methyl-2-oxopentanoic acid + L-Glutamate (R02199, EC 2.6.1.42). Catalysed by branched-chain amino acid aminotransferase: BCAT2, BCAT1.
- L-Homocysteine => L-Methionine. 5-Methyltetrahydrofolate + L-Homocysteine <=> Tetrahydrofolate + L-Methionine (R00946, EC 2.1.1.13). Catalysed by 5-methyltetrahydrofolate--homocysteine methyltransferase: MTR (108522212).
- L-Glutamate => N-Acetyl-L-glutamate. Acetyl-CoA + L-Glutamate <=> CoA + N-Acetyl-L-glutamate (R00259, EC 2.3.1.1). Catalysed by N-acetylglutamate synthase: NAGS (108532173).
- L-Threonine => 2-Oxobutanoate. L-Threonine <=> 2-Oxobutanoate + Ammonia (R00996, EC 4.3.1.19). Catalysed by L-serine/L-threonine ammonia-lyase: SDS (108512208), SDSL (108512211).
- L-Methionine => S-Adenosyl-L-methionine. Orthophosphate + Diphosphate + S-Adenosyl-L-methionine <=> ATP + L-Methionine + H2O (R00177, EC 2.5.1.6). Catalysed by S-adenosylmethionine synthetase: MAT1A (108518099), MAT2A (108518114), MAT2B (108540046).
- D-Fructose 6-phosphate <=> D-Fructose 1,6-bisphosphate. ATP + D-Fructose 6-phosphate <=> ADP + D-Fructose 1,6-bisphosphate (R00756, EC 2.7.1.11). Catalysed by 6-phosphofructokinase 1: PFKM (108515952), 108520497, 108528963, PFKL (108539794).
- D-Fructose 1,6-bisphosphate <=> D-Glyceraldehyde 3-phosphate. D-Fructose 1,6-bisphosphate <=> Glycerone phosphate + D-Glyceraldehyde 3-phosphate (R01068, EC 4.1.2.13). Catalysed by fructose-bisphosphate aldolase, class I: 108513258, 108514598, ALDOB (108537171), ALDOC (108539927).
- Phenylpyruvate => L-Phenylalanine. L-Phenylalanine + 2-Oxoglutarate <=> Phenylpyruvate + L-Glutamate (R00694, EC 2.6.1.1). Catalysed by aspartate aminotransferase, cytoplasmic: GOT1L1 (108513570), GOT1 (108534958); aspartate aminotransferase, mitochondrial: GOT2 (108533911).
- 3-(4-Hydroxyphenyl)pyruvate => L-Tyrosine. L-Tyrosine + 2-Oxoglutarate <=> 3-(4-Hydroxyphenyl)pyruvate + L-Glutamate (R00734, EC 2.6.1.1). Catalysed by aspartate aminotransferase, cytoplasmic: GOT1L1, GOT1; aspartate aminotransferase, mitochondrial: GOT2.
- D-Ribose 5-phosphate => 5-Phospho-alpha-D-ribose 1-diphosphate. ATP + D-Ribose 5-phosphate <=> AMP + 5-Phospho-alpha-D-ribose 1-diphosphate (R01049, EC 2.7.6.1). Catalysed by ribose-phosphate pyrophosphokinase: PRPS1 (108520086), 108536807, PRPS1L1 (108540825).
- Pyruvate => Oxaloacetate. ATP + Pyruvate + HCO3- <=> ADP + Orthophosphate + Oxaloacetate (R00344, EC 6.4.1.1). Catalysed by pyruvate carboxylase: PC (108518689).
- L-Aspartate <=> Oxaloacetate. L-Aspartate + 2-Oxoglutarate <=> Oxaloacetate + L-Glutamate (R00355, EC 2.6.1.1). Catalysed by aspartate aminotransferase, cytoplasmic: GOT1L1, GOT1; aspartate aminotransferase, mitochondrial: GOT2.
- L-Aspartate => L-Asparagine. ATP + L-Aspartate + L-Glutamine + H2O <=> AMP + Diphosphate + L-Asparagine + L-Glutamate (R00578, EC 6.3.5.4). Catalysed by asparagine synthase (glutamine-hydrolysing): ASNS (108513532).
- L-Glutamate => L-Glutamine. ATP + L-Glutamate + Ammonia <=> ADP + Orthophosphate + L-Glutamine (R00253, EC 6.3.1.2). Catalysed by glutamine synthetase: GLUL (108512715).
- L-Threonine <=> Glycine. L-Threonine <=> Glycine + Acetaldehyde (R00751, EC 4.1.2.48). Catalysed by threonine aldolase: 108534273.
- Glycine <=> L-Serine. 5,10-Methylenetetrahydrofolate + Glycine + H2O <=> Tetrahydrofolate + L-Serine (R00945, EC 2.1.2.1). Catalysed by glycine hydroxymethyltransferase: SHMT1 (108516621), SHMT2 (108519696).
- L-Serine => Pyruvate. L-Serine <=> Pyruvate + Ammonia (R00220, EC 4.3.1.17, 4.3.1.19). Catalysed by L-serine/L-threonine ammonia-lyase: SDS, SDSL.
- 2-Oxoglutarate <=> L-Glutamate. L-Alanine + 2-Oxoglutarate <=> Pyruvate + L-Glutamate (R00258, EC 2.6.1.2). Catalysed by alanine transaminase: GPT2 (108534785), GPT (108536616).
- (S)-1-Pyrroline-5-carboxylate => L-Proline. L-Proline + NAD+ <=> (S)-1-Pyrroline-5-carboxylate + NADH + H+ (R01248, EC 1.5.1.2). Catalysed by pyrroline-5-carboxylate reductase: PYCR1, PYCR3, PYCR2.
- L-Phenylalanine => L-Tyrosine. Tetrahydrobiopterin + L-Phenylalanine + Oxygen <=> Dihydrobiopterin + L-Tyrosine + H2O (R01795, EC 1.14.16.1). Catalysed by phenylalanine-4-hydroxylase: PAH (108543127).
- L-Leucine <=> 4-Methyl-2-oxopentanoate. L-Leucine + 2-Oxoglutarate <=> 4-Methyl-2-oxopentanoate + L-Glutamate (R01090, EC 2.6.1.42). Catalysed by branched-chain amino acid aminotransferase: BCAT2, BCAT1.

The pathway described above: Biosynthesis of amino acids - Rhinopithecus bieti (black snub-nosed monkey)
KEGG pathway rbb01230
Class: Pathway map

[Modules complete in this genome]
- Serine biosynthesis, glycerate-3P => serine (M00020)
- Urea cycle (M00029)
- Cysteine biosynthesis, homocysteine + serine => cysteine (M00338)
- Citrate cycle, first carbon oxidation, oxaloacetate => 2-oxoglutarate (M00010)
- Glycolysis, core module involving three-carbon compounds (M00002)
- PRPP biosynthesis, ribose-5P => PRPP (M00005)
- Pentose phosphate pathway, non-oxidative phase, fructose-6P => ribose-5P (M00007)
- Proline biosynthesis, glutamate => proline (M00015)
- Arginine biosynthesis, ornithine => arginine (M00844)
